modelSCE_SOD (edkerk/pcSecYeastSpecies): Reactions with no subsystem (part 99 of 128)
Organism: Saccharomyces cerevisiae S288C
21258 reactions and 874 genes.

- 1510 H2O + 755 ATP + 755 GTP + 27 Ala-tRNA(Ala) + 14 Arg-tRNA(Arg) + 17 Asn-tRNA(Asn) + 14 Asp-tRNA(Asp) + 6 Cys-tRNA(Cys) + 13 Gln-tRNA(Gln) + 27 Glu-tRNA(Glu) + 33 Gly-tRNA(Gly) + 4 His-tRNA(His) + 22 Ile-tRNA(Ile) + 35 Leu-tRNA(Leu) + 27 Lys-tRNA(Lys) + 9 Met-tRNA(Met) + 14 Phe-tRNA(Phe) + 24 Pro-tRNA(Pro) + 18 Ser-tRNA(Ser) + 32 Thr-tRNA(Thr) + 8 Trp-tRNA(Trp) + 13 Tyr-tRNA(Tyr) + 20 Val-tRNA(Val) -> 1510 H+ + 1510 phosphate + 755 ADP + 755 GDP + 27 tRNA(Ala) + 14 tRNA(Arg) + 17 tRNA(Asn) + 14 tRNA(Asp) + 6 tRNA(Cys) + 13 tRNA(Gln) + 27 tRNA(Glu) + 33 tRNA(Gly) + 4 tRNA(His) + 22 tRNA(Ile) + 35 tRNA(Leu) + 27 tRNA(Lys) + 9 tRNA(Met) + 14 tRNA(Phe) + 24 tRNA(Pro) + 18 tRNA(Ser) + 32 tRNA(Thr) + 8 tRNA(Trp) + 13 tRNA(Tyr) + 20 tRNA(Val) + YJR148W_peptide in the cytoplasm. r_YJR148W_peptide_translation, no gene assigned.
- 1622 H2O + 811 ATP + 811 GTP + 30 Ala-tRNA(Ala) + 16 Arg-tRNA(Arg) + 23 Asn-tRNA(Asn) + 23 Asp-tRNA(Asp) + 5 Cys-tRNA(Cys) + 20 Gln-tRNA(Gln) + 21 Glu-tRNA(Glu) + 26 Gly-tRNA(Gly) + 6 His-tRNA(His) + 31 Ile-tRNA(Ile) + 32 Leu-tRNA(Leu) + 31 Lys-tRNA(Lys) + 15 Met-tRNA(Met) + 26 Phe-tRNA(Phe) + 15 Pro-tRNA(Pro) + 28 Ser-tRNA(Ser) + 20 Thr-tRNA(Thr) + Trp-tRNA(Trp) + 11 Tyr-tRNA(Tyr) + 25 Val-tRNA(Val) -> 1622 H+ + 1622 phosphate + 811 ADP + 811 GDP + 30 tRNA(Ala) + 16 tRNA(Arg) + 23 tRNA(Asn) + 23 tRNA(Asp) + 5 tRNA(Cys) + 20 tRNA(Gln) + 21 tRNA(Glu) + 26 tRNA(Gly) + 6 tRNA(His) + 31 tRNA(Ile) + 32 tRNA(Leu) + 31 tRNA(Lys) + 15 tRNA(Met) + 26 tRNA(Phe) + 15 tRNA(Pro) + 28 tRNA(Ser) + 20 tRNA(Thr) + tRNA(Trp) + 11 tRNA(Tyr) + 25 tRNA(Val) + YJR149W_peptide in the cytoplasm. r_YJR149W_peptide_translation, no gene assigned.
- 2178 H2O + 1089 ATP + 1089 GTP + 49 Ala-tRNA(Ala) + 18 Arg-tRNA(Arg) + 25 Asn-tRNA(Asn) + 18 Asp-tRNA(Asp) + 8 Cys-tRNA(Cys) + 13 Gln-tRNA(Gln) + 27 Glu-tRNA(Glu) + 29 Gly-tRNA(Gly) + 6 His-tRNA(His) + 47 Ile-tRNA(Ile) + 54 Leu-tRNA(Leu) + 34 Lys-tRNA(Lys) + 19 Met-tRNA(Met) + 31 Phe-tRNA(Phe) + 19 Pro-tRNA(Pro) + 45 Ser-tRNA(Ser) + 28 Thr-tRNA(Thr) + 12 Trp-tRNA(Trp) + 23 Tyr-tRNA(Tyr) + 39 Val-tRNA(Val) -> 2178 H+ + 2178 phosphate + 1089 ADP + 1089 GDP + 49 tRNA(Ala) + 18 tRNA(Arg) + 25 tRNA(Asn) + 18 tRNA(Asp) + 8 tRNA(Cys) + 13 tRNA(Gln) + 27 tRNA(Glu) + 29 tRNA(Gly) + 6 tRNA(His) + 47 tRNA(Ile) + 54 tRNA(Leu) + 34 tRNA(Lys) + 19 tRNA(Met) + 31 tRNA(Phe) + 19 tRNA(Pro) + 45 tRNA(Ser) + 28 tRNA(Thr) + 12 tRNA(Trp) + 23 tRNA(Tyr) + 39 tRNA(Val) + YJR152W_peptide in the cytoplasm. r_YJR152W_peptide_translation, no gene assigned.
- 1450 H2O + 725 ATP + 725 GTP + 17 Ala-tRNA(Ala) + 5 Arg-tRNA(Arg) + 25 Asn-tRNA(Asn) + 19 Asp-tRNA(Asp) + 9 Cys-tRNA(Cys) + 7 Gln-tRNA(Gln) + 5 Glu-tRNA(Glu) + 46 Gly-tRNA(Gly) + 5 His-tRNA(His) + 31 Ile-tRNA(Ile) + 22 Leu-tRNA(Leu) + 23 Lys-tRNA(Lys) + 4 Met-tRNA(Met) + 9 Phe-tRNA(Phe) + 7 Pro-tRNA(Pro) + 51 Ser-tRNA(Ser) + 36 Thr-tRNA(Thr) + 6 Trp-tRNA(Trp) + 7 Tyr-tRNA(Tyr) + 28 Val-tRNA(Val) -> 1450 H+ + 1450 phosphate + 725 ADP + 725 GDP + 17 tRNA(Ala) + 5 tRNA(Arg) + 25 tRNA(Asn) + 19 tRNA(Asp) + 9 tRNA(Cys) + 7 tRNA(Gln) + 5 tRNA(Glu) + 46 tRNA(Gly) + 5 tRNA(His) + 31 tRNA(Ile) + 22 tRNA(Leu) + 23 tRNA(Lys) + 4 tRNA(Met) + 9 tRNA(Phe) + 7 tRNA(Pro) + 51 tRNA(Ser) + 36 tRNA(Thr) + 6 tRNA(Trp) + 7 tRNA(Tyr) + 28 tRNA(Val) + YJR153W_peptide in the cytoplasm. r_YJR153W_peptide_translation, no gene assigned.
- 1158 H2O + 579 ATP + 579 GTP + 20 Ala-tRNA(Ala) + 13 Arg-tRNA(Arg) + 7 Asn-tRNA(Asn) + 17 Asp-tRNA(Asp) + Cys-tRNA(Cys) + 9 Gln-tRNA(Gln) + 18 Glu-tRNA(Glu) + 20 Gly-tRNA(Gly) + 9 His-tRNA(His) + 19 Ile-tRNA(Ile) + 20 Leu-tRNA(Leu) + 26 Lys-tRNA(Lys) + 9 Met-tRNA(Met) + 14 Phe-tRNA(Phe) + 10 Pro-tRNA(Pro) + 22 Ser-tRNA(Ser) + 16 Thr-tRNA(Thr) + 6 Trp-tRNA(Trp) + 10 Tyr-tRNA(Tyr) + 23 Val-tRNA(Val) -> 1158 H+ + 1158 phosphate + 579 ADP + 579 GDP + 20 tRNA(Ala) + 13 tRNA(Arg) + 7 tRNA(Asn) + 17 tRNA(Asp) + tRNA(Cys) + 9 tRNA(Gln) + 18 tRNA(Glu) + 20 tRNA(Gly) + 9 tRNA(His) + 19 tRNA(Ile) + 20 tRNA(Leu) + 26 tRNA(Lys) + 9 tRNA(Met) + 14 tRNA(Phe) + 10 tRNA(Pro) + 22 tRNA(Ser) + 16 tRNA(Thr) + 6 tRNA(Trp) + 10 tRNA(Tyr) + 23 tRNA(Val) + YJR155W_peptide in the cytoplasm. r_YJR155W_peptide_translation, no gene assigned.
- 2274 H2O + 1137 ATP + 1137 GTP + 39 Ala-tRNA(Ala) + 17 Arg-tRNA(Arg) + 18 Asn-tRNA(Asn) + 15 Asp-tRNA(Asp) + 14 Cys-tRNA(Cys) + 14 Gln-tRNA(Gln) + 28 Glu-tRNA(Glu) + 52 Gly-tRNA(Gly) + 6 His-tRNA(His) + 42 Ile-tRNA(Ile) + 52 Leu-tRNA(Leu) + 30 Lys-tRNA(Lys) + 17 Met-tRNA(Met) + 42 Phe-tRNA(Phe) + 24 Pro-tRNA(Pro) + 46 Ser-tRNA(Ser) + 27 Thr-tRNA(Thr) + 13 Trp-tRNA(Trp) + 26 Tyr-tRNA(Tyr) + 46 Val-tRNA(Val) -> 2274 H+ + 2274 phosphate + 1137 ADP + 1137 GDP + 39 tRNA(Ala) + 17 tRNA(Arg) + 18 tRNA(Asn) + 15 tRNA(Asp) + 14 tRNA(Cys) + 14 tRNA(Gln) + 28 tRNA(Glu) + 52 tRNA(Gly) + 6 tRNA(His) + 42 tRNA(Ile) + 52 tRNA(Leu) + 30 tRNA(Lys) + 17 tRNA(Met) + 42 tRNA(Phe) + 24 tRNA(Pro) + 46 tRNA(Ser) + 27 tRNA(Thr) + 13 tRNA(Trp) + 26 tRNA(Tyr) + 46 tRNA(Val) + YJR158W_peptide in the cytoplasm. r_YJR158W_peptide_translation, no gene assigned.
- 1434 H2O + 717 ATP + 717 GTP + 32 Ala-tRNA(Ala) + 11 Arg-tRNA(Arg) + 13 Asn-tRNA(Asn) + 22 Asp-tRNA(Asp) + 6 Cys-tRNA(Cys) + 8 Gln-tRNA(Gln) + 18 Glu-tRNA(Glu) + 39 Gly-tRNA(Gly) + 8 His-tRNA(His) + 19 Ile-tRNA(Ile) + 20 Leu-tRNA(Leu) + 27 Lys-tRNA(Lys) + 7 Met-tRNA(Met) + 17 Phe-tRNA(Phe) + 17 Pro-tRNA(Pro) + 18 Ser-tRNA(Ser) + 19 Thr-tRNA(Thr) + 14 Tyr-tRNA(Tyr) + 43 Val-tRNA(Val) -> 1434 H+ + 1434 phosphate + 717 ADP + 717 GDP + 32 tRNA(Ala) + 11 tRNA(Arg) + 13 tRNA(Asn) + 22 tRNA(Asp) + 6 tRNA(Cys) + 8 tRNA(Gln) + 18 tRNA(Glu) + 39 tRNA(Gly) + 8 tRNA(His) + 19 tRNA(Ile) + 20 tRNA(Leu) + 27 tRNA(Lys) + 7 tRNA(Met) + 17 tRNA(Phe) + 17 tRNA(Pro) + 18 tRNA(Ser) + 19 tRNA(Thr) + 14 tRNA(Tyr) + 43 tRNA(Val) + YJR159W_peptide in the cytoplasm. r_YJR159W_peptide_translation, no gene assigned.
- 2414 H2O + 1207 ATP + 1207 GTP + 46 Ala-tRNA(Ala) + 22 Arg-tRNA(Arg) + 19 Asn-tRNA(Asn) + 25 Asp-tRNA(Asp) + 18 Cys-tRNA(Cys) + 14 Gln-tRNA(Gln) + 32 Glu-tRNA(Glu) + 44 Gly-tRNA(Gly) + 4 His-tRNA(His) + 42 Ile-tRNA(Ile) + 61 Leu-tRNA(Leu) + 40 Lys-tRNA(Lys) + 13 Met-tRNA(Met) + 38 Phe-tRNA(Phe) + 23 Pro-tRNA(Pro) + 50 Ser-tRNA(Ser) + 39 Thr-tRNA(Thr) + 16 Trp-tRNA(Trp) + 24 Tyr-tRNA(Tyr) + 33 Val-tRNA(Val) -> 2414 H+ + 2414 phosphate + 1207 ADP + 1207 GDP + 46 tRNA(Ala) + 22 tRNA(Arg) + 19 tRNA(Asn) + 25 tRNA(Asp) + 18 tRNA(Cys) + 14 tRNA(Gln) + 32 tRNA(Glu) + 44 tRNA(Gly) + 4 tRNA(His) + 42 tRNA(Ile) + 61 tRNA(Leu) + 40 tRNA(Lys) + 13 tRNA(Met) + 38 tRNA(Phe) + 23 tRNA(Pro) + 50 tRNA(Ser) + 39 tRNA(Thr) + 16 tRNA(Trp) + 24 tRNA(Tyr) + 33 tRNA(Val) + YJR160C_peptide in the cytoplasm. r_YJR160C_peptide_translation, no gene assigned.
- 814 H2O + 407 ATP + 407 GTP + 16 Ala-tRNA(Ala) + 15 Arg-tRNA(Arg) + 7 Asn-tRNA(Asn) + 12 Asp-tRNA(Asp) + 4 Cys-tRNA(Cys) + 5 Gln-tRNA(Gln) + 18 Glu-tRNA(Glu) + 10 Gly-tRNA(Gly) + 4 His-tRNA(His) + 18 Ile-tRNA(Ile) + 21 Leu-tRNA(Leu) + 17 Lys-tRNA(Lys) + 2 Met-tRNA(Met) + 7 Phe-tRNA(Phe) + 7 Pro-tRNA(Pro) + 13 Ser-tRNA(Ser) + 11 Thr-tRNA(Thr) + 2 Trp-tRNA(Trp) + 7 Tyr-tRNA(Tyr) + 7 Val-tRNA(Val) -> 814 H+ + 814 phosphate + 407 ADP + 407 GDP + 16 tRNA(Ala) + 15 tRNA(Arg) + 7 tRNA(Asn) + 12 tRNA(Asp) + 4 tRNA(Cys) + 5 tRNA(Gln) + 18 tRNA(Glu) + 10 tRNA(Gly) + 4 tRNA(His) + 18 tRNA(Ile) + 21 tRNA(Leu) + 17 tRNA(Lys) + 2 tRNA(Met) + 7 tRNA(Phe) + 7 tRNA(Pro) + 13 tRNA(Ser) + 11 tRNA(Thr) + 2 tRNA(Trp) + 7 tRNA(Tyr) + 7 tRNA(Val) + YKL001C_peptide in the cytoplasm. r_YKL001C_peptide_translation, no gene assigned.
- 1610 H2O + 805 ATP + 805 GTP + 29 Ala-tRNA(Ala) + 8 Arg-tRNA(Arg) + 14 Asn-tRNA(Asn) + 20 Asp-tRNA(Asp) + 7 Cys-tRNA(Cys) + 7 Gln-tRNA(Gln) + 8 Glu-tRNA(Glu) + 19 Gly-tRNA(Gly) + 9 His-tRNA(His) + 25 Ile-tRNA(Ile) + 47 Leu-tRNA(Leu) + 13 Lys-tRNA(Lys) + 11 Met-tRNA(Met) + 36 Phe-tRNA(Phe) + 29 Pro-tRNA(Pro) + 39 Ser-tRNA(Ser) + 25 Thr-tRNA(Thr) + 10 Trp-tRNA(Trp) + 22 Tyr-tRNA(Tyr) + 24 Val-tRNA(Val) -> 1610 H+ + 1610 phosphate + 805 ADP + 805 GDP + 29 tRNA(Ala) + 8 tRNA(Arg) + 14 tRNA(Asn) + 20 tRNA(Asp) + 7 tRNA(Cys) + 7 tRNA(Gln) + 8 tRNA(Glu) + 19 tRNA(Gly) + 9 tRNA(His) + 25 tRNA(Ile) + 47 tRNA(Leu) + 13 tRNA(Lys) + 11 tRNA(Met) + 36 tRNA(Phe) + 29 tRNA(Pro) + 39 tRNA(Ser) + 25 tRNA(Thr) + 10 tRNA(Trp) + 22 tRNA(Tyr) + 24 tRNA(Val) + YKL004W_peptide in the cytoplasm. r_YKL004W_peptide_translation, no gene assigned.
- 1678 H2O + 839 ATP + 839 GTP + 21 Ala-tRNA(Ala) + 23 Arg-tRNA(Arg) + 16 Asn-tRNA(Asn) + 20 Asp-tRNA(Asp) + 4 Cys-tRNA(Cys) + 11 Gln-tRNA(Gln) + 13 Glu-tRNA(Glu) + 16 Gly-tRNA(Gly) + 10 His-tRNA(His) + 33 Ile-tRNA(Ile) + 43 Leu-tRNA(Leu) + 25 Lys-tRNA(Lys) + 13 Met-tRNA(Met) + 35 Phe-tRNA(Phe) + 14 Pro-tRNA(Pro) + 34 Ser-tRNA(Ser) + 30 Thr-tRNA(Thr) + 10 Trp-tRNA(Trp) + 23 Tyr-tRNA(Tyr) + 25 Val-tRNA(Val) -> 1678 H+ + 1678 phosphate + 839 ADP + 839 GDP + 21 tRNA(Ala) + 23 tRNA(Arg) + 16 tRNA(Asn) + 20 tRNA(Asp) + 4 tRNA(Cys) + 11 tRNA(Gln) + 13 tRNA(Glu) + 16 tRNA(Gly) + 10 tRNA(His) + 33 tRNA(Ile) + 43 tRNA(Leu) + 25 tRNA(Lys) + 13 tRNA(Met) + 35 tRNA(Phe) + 14 tRNA(Pro) + 34 tRNA(Ser) + 30 tRNA(Thr) + 10 tRNA(Trp) + 23 tRNA(Tyr) + 25 tRNA(Val) + YKL008C_peptide in the cytoplasm. r_YKL008C_peptide_translation, no gene assigned.
- 702 H2O + 351 ATP + 351 GTP + 11 Ala-tRNA(Ala) + 7 Arg-tRNA(Arg) + 7 Asn-tRNA(Asn) + 13 Asp-tRNA(Asp) + 9 Gln-tRNA(Gln) + 13 Glu-tRNA(Glu) + 4 Gly-tRNA(Gly) + 2 His-tRNA(His) + 9 Ile-tRNA(Ile) + 16 Leu-tRNA(Leu) + 22 Lys-tRNA(Lys) + 5 Met-tRNA(Met) + 5 Phe-tRNA(Phe) + 5 Pro-tRNA(Pro) + 18 Ser-tRNA(Ser) + 10 Thr-tRNA(Thr) + 2 Trp-tRNA(Trp) + 4 Tyr-tRNA(Tyr) + 13 Val-tRNA(Val) -> 702 H+ + 702 phosphate + 351 ADP + 351 GDP + 11 tRNA(Ala) + 7 tRNA(Arg) + 7 tRNA(Asn) + 13 tRNA(Asp) + 9 tRNA(Gln) + 13 tRNA(Glu) + 4 tRNA(Gly) + 2 tRNA(His) + 9 tRNA(Ile) + 16 tRNA(Leu) + 22 tRNA(Lys) + 5 tRNA(Met) + 5 tRNA(Phe) + 5 tRNA(Pro) + 18 tRNA(Ser) + 10 tRNA(Thr) + 2 tRNA(Trp) + 4 tRNA(Tyr) + 13 tRNA(Val) + YKL016C_peptide in the cytoplasm. r_YKL016C_peptide_translation, no gene assigned.
- 1270 H2O + 635 ATP + 635 GTP + 18 Ala-tRNA(Ala) + 14 Arg-tRNA(Arg) + 17 Asn-tRNA(Asn) + 26 Asp-tRNA(Asp) + 4 Cys-tRNA(Cys) + 10 Gln-tRNA(Gln) + 21 Glu-tRNA(Glu) + 5 Gly-tRNA(Gly) + 9 His-tRNA(His) + 22 Ile-tRNA(Ile) + 39 Leu-tRNA(Leu) + 17 Lys-tRNA(Lys) + 9 Met-tRNA(Met) + 13 Phe-tRNA(Phe) + 15 Pro-tRNA(Pro) + 22 Ser-tRNA(Ser) + 12 Thr-tRNA(Thr) + 11 Trp-tRNA(Trp) + 19 Tyr-tRNA(Tyr) + 14 Val-tRNA(Val) -> 1270 H+ + 1270 phosphate + 635 ADP + 635 GDP + 18 tRNA(Ala) + 14 tRNA(Arg) + 17 tRNA(Asn) + 26 tRNA(Asp) + 4 tRNA(Cys) + 10 tRNA(Gln) + 21 tRNA(Glu) + 5 tRNA(Gly) + 9 tRNA(His) + 22 tRNA(Ile) + 39 tRNA(Leu) + 17 tRNA(Lys) + 9 tRNA(Met) + 13 tRNA(Phe) + 15 tRNA(Pro) + 22 tRNA(Ser) + 12 tRNA(Thr) + 11 tRNA(Trp) + 19 tRNA(Tyr) + 14 tRNA(Val) + YKL019W_peptide in the cytoplasm. r_YKL019W_peptide_translation, no gene assigned.
- 822 H2O + 411 ATP + 411 GTP + 12 Ala-tRNA(Ala) + 13 Arg-tRNA(Arg) + 6 Asn-tRNA(Asn) + 16 Asp-tRNA(Asp) + 4 Cys-tRNA(Cys) + 9 Gln-tRNA(Gln) + 15 Glu-tRNA(Glu) + 13 Gly-tRNA(Gly) + 2 His-tRNA(His) + 15 Ile-tRNA(Ile) + 15 Leu-tRNA(Leu) + 17 Lys-tRNA(Lys) + 5 Met-tRNA(Met) + 12 Phe-tRNA(Phe) + 7 Pro-tRNA(Pro) + 16 Ser-tRNA(Ser) + 9 Thr-tRNA(Thr) + 4 Tyr-tRNA(Tyr) + 15 Val-tRNA(Val) -> 822 H+ + 822 phosphate + 411 ADP + 411 GDP + 12 tRNA(Ala) + 13 tRNA(Arg) + 6 tRNA(Asn) + 16 tRNA(Asp) + 4 tRNA(Cys) + 9 tRNA(Gln) + 15 tRNA(Glu) + 13 tRNA(Gly) + 2 tRNA(His) + 15 tRNA(Ile) + 15 tRNA(Leu) + 17 tRNA(Lys) + 5 tRNA(Met) + 12 tRNA(Phe) + 7 tRNA(Pro) + 16 tRNA(Ser) + 9 tRNA(Thr) + 4 tRNA(Tyr) + 15 tRNA(Val) + YKL024C_peptide in the cytoplasm. r_YKL024C_peptide_translation, no gene assigned.
- 674 H2O + 337 ATP + 337 GTP + 3 Ala-tRNA(Ala) + 5 Arg-tRNA(Arg) + 12 Asn-tRNA(Asn) + 5 Asp-tRNA(Asp) + 6 Cys-tRNA(Cys) + 9 Gln-tRNA(Gln) + 14 Glu-tRNA(Glu) + 9 Gly-tRNA(Gly) + 3 His-tRNA(His) + 11 Ile-tRNA(Ile) + 11 Leu-tRNA(Leu) + 18 Lys-tRNA(Lys) + 4 Met-tRNA(Met) + 14 Phe-tRNA(Phe) + 11 Pro-tRNA(Pro) + 9 Ser-tRNA(Ser) + 3 Thr-tRNA(Thr) + Trp-tRNA(Trp) + 7 Tyr-tRNA(Tyr) + 13 Val-tRNA(Val) -> 674 H+ + 674 phosphate + 337 ADP + 337 GDP + 3 tRNA(Ala) + 5 tRNA(Arg) + 12 tRNA(Asn) + 5 tRNA(Asp) + 6 tRNA(Cys) + 9 tRNA(Gln) + 14 tRNA(Glu) + 9 tRNA(Gly) + 3 tRNA(His) + 11 tRNA(Ile) + 11 tRNA(Leu) + 18 tRNA(Lys) + 4 tRNA(Met) + 14 tRNA(Phe) + 11 tRNA(Pro) + 9 tRNA(Ser) + 3 tRNA(Thr) + tRNA(Trp) + 7 tRNA(Tyr) + 13 tRNA(Val) + YKL026C_peptide in the cytoplasm. r_YKL026C_peptide_translation, no gene assigned.
- 2682 H2O + 1341 ATP + 1341 GTP + 55 Ala-tRNA(Ala) + 45 Arg-tRNA(Arg) + 28 Asn-tRNA(Asn) + 35 Asp-tRNA(Asp) + 9 Cys-tRNA(Cys) + 26 Gln-tRNA(Gln) + 42 Glu-tRNA(Glu) + 43 Gly-tRNA(Gly) + 17 His-tRNA(His) + 37 Ile-tRNA(Ile) + 65 Leu-tRNA(Leu) + 36 Lys-tRNA(Lys) + 13 Met-tRNA(Met) + 22 Phe-tRNA(Phe) + 39 Pro-tRNA(Pro) + 41 Ser-tRNA(Ser) + 45 Thr-tRNA(Thr) + 5 Trp-tRNA(Trp) + 20 Tyr-tRNA(Tyr) + 47 Val-tRNA(Val) -> 2682 H+ + 2682 phosphate + 1341 ADP + 1341 GDP + 55 tRNA(Ala) + 45 tRNA(Arg) + 28 tRNA(Asn) + 35 tRNA(Asp) + 9 tRNA(Cys) + 26 tRNA(Gln) + 42 tRNA(Glu) + 43 tRNA(Gly) + 17 tRNA(His) + 37 tRNA(Ile) + 65 tRNA(Leu) + 36 tRNA(Lys) + 13 tRNA(Met) + 22 tRNA(Phe) + 39 tRNA(Pro) + 41 tRNA(Ser) + 45 tRNA(Thr) + 5 tRNA(Trp) + 20 tRNA(Tyr) + 47 tRNA(Val) + YKL029C_peptide in the cytoplasm. r_YKL029C_peptide_translation, no gene assigned.
- 2002 H2O + 1001 ATP + 1001 GTP + 23 Ala-tRNA(Ala) + 26 Arg-tRNA(Arg) + 33 Asn-tRNA(Asn) + 31 Asp-tRNA(Asp) + 4 Cys-tRNA(Cys) + 12 Gln-tRNA(Gln) + 31 Glu-tRNA(Glu) + 30 Gly-tRNA(Gly) + 16 His-tRNA(His) + 34 Ile-tRNA(Ile) + 57 Leu-tRNA(Leu) + 35 Lys-tRNA(Lys) + 8 Met-tRNA(Met) + 21 Phe-tRNA(Phe) + 21 Pro-tRNA(Pro) + 39 Ser-tRNA(Ser) + 29 Thr-tRNA(Thr) + 3 Trp-tRNA(Trp) + 11 Tyr-tRNA(Tyr) + 36 Val-tRNA(Val) -> 2002 H+ + 2002 phosphate + 1001 ADP + 1001 GDP + 23 tRNA(Ala) + 26 tRNA(Arg) + 33 tRNA(Asn) + 31 tRNA(Asp) + 4 tRNA(Cys) + 12 tRNA(Gln) + 31 tRNA(Glu) + 30 tRNA(Gly) + 16 tRNA(His) + 34 tRNA(Ile) + 57 tRNA(Leu) + 35 tRNA(Lys) + 8 tRNA(Met) + 21 tRNA(Phe) + 21 tRNA(Pro) + 39 tRNA(Ser) + 29 tRNA(Thr) + 3 tRNA(Trp) + 11 tRNA(Tyr) + 36 tRNA(Val) + YKL035W_peptide in the cytoplasm. r_YKL035W_peptide_translation, no gene assigned.
- 1118 H2O + 559 ATP + 559 GTP + 20 Ala-tRNA(Ala) + 16 Arg-tRNA(Arg) + 11 Asn-tRNA(Asn) + 8 Asp-tRNA(Asp) + 7 Cys-tRNA(Cys) + 13 Gln-tRNA(Gln) + 17 Glu-tRNA(Glu) + 16 Gly-tRNA(Gly) + 3 His-tRNA(His) + 23 Ile-tRNA(Ile) + 22 Leu-tRNA(Leu) + 17 Lys-tRNA(Lys) + 11 Met-tRNA(Met) + 7 Phe-tRNA(Phe) + 13 Pro-tRNA(Pro) + 27 Ser-tRNA(Ser) + 19 Thr-tRNA(Thr) + 5 Trp-tRNA(Trp) + 11 Tyr-tRNA(Tyr) + 13 Val-tRNA(Val) -> 1118 H+ + 1118 phosphate + 559 ADP + 559 GDP + 20 tRNA(Ala) + 16 tRNA(Arg) + 11 tRNA(Asn) + 8 tRNA(Asp) + 7 tRNA(Cys) + 13 tRNA(Gln) + 17 tRNA(Glu) + 16 tRNA(Gly) + 3 tRNA(His) + 23 tRNA(Ile) + 22 tRNA(Leu) + 17 tRNA(Lys) + 11 tRNA(Met) + 7 tRNA(Phe) + 13 tRNA(Pro) + 27 tRNA(Ser) + 19 tRNA(Thr) + 5 tRNA(Trp) + 11 tRNA(Tyr) + 13 tRNA(Val) + YKL055C_peptide in the cytoplasm. r_YKL055C_peptide_translation, no gene assigned.
- 1442 H2O + 721 ATP + 721 GTP + 33 Ala-tRNA(Ala) + 10 Arg-tRNA(Arg) + 18 Asn-tRNA(Asn) + 18 Asp-tRNA(Asp) + 5 Cys-tRNA(Cys) + 9 Gln-tRNA(Gln) + 31 Glu-tRNA(Glu) + 30 Gly-tRNA(Gly) + 12 His-tRNA(His) + 23 Ile-tRNA(Ile) + 24 Leu-tRNA(Leu) + 27 Lys-tRNA(Lys) + 9 Met-tRNA(Met) + 15 Phe-tRNA(Phe) + 16 Pro-tRNA(Pro) + 20 Ser-tRNA(Ser) + 20 Thr-tRNA(Thr) + 3 Trp-tRNA(Trp) + 15 Tyr-tRNA(Tyr) + 22 Val-tRNA(Val) -> 1442 H+ + 1442 phosphate + 721 ADP + 721 GDP + 33 tRNA(Ala) + 10 tRNA(Arg) + 18 tRNA(Asn) + 18 tRNA(Asp) + 5 tRNA(Cys) + 9 tRNA(Gln) + 31 tRNA(Glu) + 30 tRNA(Gly) + 12 tRNA(His) + 23 tRNA(Ile) + 24 tRNA(Leu) + 27 tRNA(Lys) + 9 tRNA(Met) + 15 tRNA(Phe) + 16 tRNA(Pro) + 20 tRNA(Ser) + 20 tRNA(Thr) + 3 tRNA(Trp) + 15 tRNA(Tyr) + 22 tRNA(Val) + YKL060C_peptide in the cytoplasm. r_YKL060C_peptide_translation, no gene assigned.
- 618 H2O + 309 ATP + 309 GTP + 9 Ala-tRNA(Ala) + 8 Arg-tRNA(Arg) + 4 Asn-tRNA(Asn) + 9 Asp-tRNA(Asp) + Cys-tRNA(Cys) + 6 Gln-tRNA(Gln) + 11 Glu-tRNA(Glu) + 14 Gly-tRNA(Gly) + 3 His-tRNA(His) + 9 Ile-tRNA(Ile) + 12 Leu-tRNA(Leu) + 14 Lys-tRNA(Lys) + 4 Met-tRNA(Met) + 7 Phe-tRNA(Phe) + 6 Pro-tRNA(Pro) + 11 Ser-tRNA(Ser) + 6 Thr-tRNA(Thr) + 4 Trp-tRNA(Trp) + 3 Tyr-tRNA(Tyr) + 13 Val-tRNA(Val) -> 618 H+ + 618 phosphate + 309 ADP + 309 GDP + 9 tRNA(Ala) + 8 tRNA(Arg) + 4 tRNA(Asn) + 9 tRNA(Asp) + tRNA(Cys) + 6 tRNA(Gln) + 11 tRNA(Glu) + 14 tRNA(Gly) + 3 tRNA(His) + 9 tRNA(Ile) + 12 tRNA(Leu) + 14 tRNA(Lys) + 4 tRNA(Met) + 7 tRNA(Phe) + 6 tRNA(Pro) + 11 tRNA(Ser) + 6 tRNA(Thr) + 4 tRNA(Trp) + 3 tRNA(Tyr) + 13 tRNA(Val) + YKL067W_peptide in the cytoplasm. r_YKL067W_peptide_translation, no gene assigned.
- 726 H2O + 363 ATP + 363 GTP + 11 Ala-tRNA(Ala) + 11 Asn-tRNA(Asn) + 11 Asp-tRNA(Asp) + 6 Cys-tRNA(Cys) + 7 Gln-tRNA(Gln) + 12 Glu-tRNA(Glu) + 15 Gly-tRNA(Gly) + 6 His-tRNA(His) + 13 Ile-tRNA(Ile) + 16 Leu-tRNA(Leu) + 13 Lys-tRNA(Lys) + 3 Met-tRNA(Met) + 7 Phe-tRNA(Phe) + 4 Pro-tRNA(Pro) + 15 Ser-tRNA(Ser) + 8 Thr-tRNA(Thr) + 3 Trp-tRNA(Trp) + 6 Tyr-tRNA(Tyr) + 14 Val-tRNA(Val) -> 726 H+ + 726 phosphate + 363 ADP + 363 GDP + 11 tRNA(Ala) + 11 tRNA(Asn) + 11 tRNA(Asp) + 6 tRNA(Cys) + 7 tRNA(Gln) + 12 tRNA(Glu) + 15 tRNA(Gly) + 6 tRNA(His) + 13 tRNA(Ile) + 16 tRNA(Leu) + 13 tRNA(Lys) + 3 tRNA(Met) + 7 tRNA(Phe) + 4 tRNA(Pro) + 15 tRNA(Ser) + 8 tRNA(Thr) + 3 tRNA(Trp) + 6 tRNA(Tyr) + 14 tRNA(Val) + YKL069W_peptide in the cytoplasm. r_YKL069W_peptide_translation, no gene assigned.
- 1574 H2O + 787 ATP + 787 GTP + 31 Ala-tRNA(Ala) + 12 Arg-tRNA(Arg) + 24 Asn-tRNA(Asn) + 21 Asp-tRNA(Asp) + Cys-tRNA(Cys) + 13 Gln-tRNA(Gln) + 28 Glu-tRNA(Glu) + 13 Gly-tRNA(Gly) + 7 His-tRNA(His) + 28 Ile-tRNA(Ile) + 40 Leu-tRNA(Leu) + 34 Lys-tRNA(Lys) + 5 Met-tRNA(Met) + 21 Phe-tRNA(Phe) + 16 Pro-tRNA(Pro) + 32 Ser-tRNA(Ser) + 22 Thr-tRNA(Thr) + 3 Trp-tRNA(Trp) + 14 Tyr-tRNA(Tyr) + 28 Val-tRNA(Val) -> 1574 H+ + 1574 phosphate + 787 ADP + 787 GDP + 31 tRNA(Ala) + 12 tRNA(Arg) + 24 tRNA(Asn) + 21 tRNA(Asp) + tRNA(Cys) + 13 tRNA(Gln) + 28 tRNA(Glu) + 13 tRNA(Gly) + 7 tRNA(His) + 28 tRNA(Ile) + 40 tRNA(Leu) + 34 tRNA(Lys) + 5 tRNA(Met) + 21 tRNA(Phe) + 16 tRNA(Pro) + 32 tRNA(Ser) + 22 tRNA(Thr) + 3 tRNA(Trp) + 14 tRNA(Tyr) + 28 tRNA(Val) + YKL080W_peptide in the cytoplasm. r_YKL080W_peptide_translation, no gene assigned.
- 1342 H2O + 671 ATP + 671 GTP + 30 Ala-tRNA(Ala) + 12 Arg-tRNA(Arg) + 18 Asn-tRNA(Asn) + 17 Asp-tRNA(Asp) + Cys-tRNA(Cys) + 6 Gln-tRNA(Gln) + 20 Glu-tRNA(Glu) + 28 Gly-tRNA(Gly) + 8 His-tRNA(His) + 23 Ile-tRNA(Ile) + 30 Leu-tRNA(Leu) + 27 Lys-tRNA(Lys) + 7 Met-tRNA(Met) + 13 Phe-tRNA(Phe) + 19 Pro-tRNA(Pro) + 25 Ser-tRNA(Ser) + 19 Thr-tRNA(Thr) + 3 Tyr-tRNA(Tyr) + 29 Val-tRNA(Val) -> 1342 H+ + 1342 phosphate + 671 ADP + 671 GDP + 30 tRNA(Ala) + 12 tRNA(Arg) + 18 tRNA(Asn) + 17 tRNA(Asp) + tRNA(Cys) + 6 tRNA(Gln) + 20 tRNA(Glu) + 28 tRNA(Gly) + 8 tRNA(His) + 23 tRNA(Ile) + 30 tRNA(Leu) + 27 tRNA(Lys) + 7 tRNA(Met) + 13 tRNA(Phe) + 19 tRNA(Pro) + 25 tRNA(Ser) + 19 tRNA(Thr) + 3 tRNA(Tyr) + 29 tRNA(Val) + YKL085W_peptide in the cytoplasm. r_YKL085W_peptide_translation, no gene assigned.
- 902 H2O + 451 ATP + 451 GTP + 9 Ala-tRNA(Ala) + 13 Arg-tRNA(Arg) + 15 Asn-tRNA(Asn) + 19 Asp-tRNA(Asp) + 4 Cys-tRNA(Cys) + 11 Gln-tRNA(Gln) + 13 Glu-tRNA(Glu) + 12 Gly-tRNA(Gly) + 6 His-tRNA(His) + 9 Ile-tRNA(Ile) + 15 Leu-tRNA(Leu) + 18 Lys-tRNA(Lys) + 6 Met-tRNA(Met) + 9 Phe-tRNA(Phe) + 13 Pro-tRNA(Pro) + 17 Ser-tRNA(Ser) + 11 Thr-tRNA(Thr) + 8 Trp-tRNA(Trp) + 7 Tyr-tRNA(Tyr) + 10 Val-tRNA(Val) -> 902 H+ + 902 phosphate + 451 ADP + 451 GDP + 9 tRNA(Ala) + 13 tRNA(Arg) + 15 tRNA(Asn) + 19 tRNA(Asp) + 4 tRNA(Cys) + 11 tRNA(Gln) + 13 tRNA(Glu) + 12 tRNA(Gly) + 6 tRNA(His) + 9 tRNA(Ile) + 15 tRNA(Leu) + 18 tRNA(Lys) + 6 tRNA(Met) + 9 tRNA(Phe) + 13 tRNA(Pro) + 17 tRNA(Ser) + 11 tRNA(Thr) + 8 tRNA(Trp) + 7 tRNA(Tyr) + 10 tRNA(Val) + YKL087C_peptide in the cytoplasm. r_YKL087C_peptide_translation, no gene assigned.
- 2290 H2O + 1145 ATP + 1145 GTP + 29 Ala-tRNA(Ala) + 24 Arg-tRNA(Arg) + 43 Asn-tRNA(Asn) + 41 Asp-tRNA(Asp) + 2 Cys-tRNA(Cys) + 41 Gln-tRNA(Gln) + 62 Glu-tRNA(Glu) + 20 Gly-tRNA(Gly) + 13 His-tRNA(His) + 39 Ile-tRNA(Ile) + 35 Leu-tRNA(Leu) + 46 Lys-tRNA(Lys) + 13 Met-tRNA(Met) + 18 Phe-tRNA(Phe) + 26 Pro-tRNA(Pro) + 44 Ser-tRNA(Ser) + 33 Thr-tRNA(Thr) + 5 Trp-tRNA(Trp) + 8 Tyr-tRNA(Tyr) + 30 Val-tRNA(Val) -> 2290 H+ + 2290 phosphate + 1145 ADP + 1145 GDP + 29 tRNA(Ala) + 24 tRNA(Arg) + 43 tRNA(Asn) + 41 tRNA(Asp) + 2 tRNA(Cys) + 41 tRNA(Gln) + 62 tRNA(Glu) + 20 tRNA(Gly) + 13 tRNA(His) + 39 tRNA(Ile) + 35 tRNA(Leu) + 46 tRNA(Lys) + 13 tRNA(Met) + 18 tRNA(Phe) + 26 tRNA(Pro) + 44 tRNA(Ser) + 33 tRNA(Thr) + 5 tRNA(Trp) + 8 tRNA(Tyr) + 30 tRNA(Val) + YKL088W_peptide in the cytoplasm. r_YKL088W_peptide_translation, no gene assigned.
- 1258 H2O + 629 ATP + 629 GTP + 14 Ala-tRNA(Ala) + 11 Arg-tRNA(Arg) + 16 Asn-tRNA(Asn) + 19 Asp-tRNA(Asp) + 4 Cys-tRNA(Cys) + 13 Gln-tRNA(Gln) + 15 Glu-tRNA(Glu) + 28 Gly-tRNA(Gly) + 12 His-tRNA(His) + 19 Ile-tRNA(Ile) + 24 Leu-tRNA(Leu) + 26 Lys-tRNA(Lys) + 11 Met-tRNA(Met) + 19 Phe-tRNA(Phe) + 18 Pro-tRNA(Pro) + 16 Ser-tRNA(Ser) + 17 Thr-tRNA(Thr) + 3 Trp-tRNA(Trp) + 15 Tyr-tRNA(Tyr) + 14 Val-tRNA(Val) -> 1258 H+ + 1258 phosphate + 629 ADP + 629 GDP + 14 tRNA(Ala) + 11 tRNA(Arg) + 16 tRNA(Asn) + 19 tRNA(Asp) + 4 tRNA(Cys) + 13 tRNA(Gln) + 15 tRNA(Glu) + 28 tRNA(Gly) + 12 tRNA(His) + 19 tRNA(Ile) + 24 tRNA(Leu) + 26 tRNA(Lys) + 11 tRNA(Met) + 19 tRNA(Phe) + 18 tRNA(Pro) + 16 tRNA(Ser) + 17 tRNA(Thr) + 3 tRNA(Trp) + 15 tRNA(Tyr) + 14 tRNA(Val) + YKL094W_peptide in the cytoplasm. r_YKL094W_peptide_translation, no gene assigned.
- 2062 H2O + 1031 ATP + 1031 GTP + 31 Ala-tRNA(Ala) + 18 Arg-tRNA(Arg) + 28 Asn-tRNA(Asn) + 31 Asp-tRNA(Asp) + 5 Cys-tRNA(Cys) + 14 Gln-tRNA(Gln) + 39 Glu-tRNA(Glu) + 44 Gly-tRNA(Gly) + 14 His-tRNA(His) + 31 Ile-tRNA(Ile) + 50 Leu-tRNA(Leu) + 38 Lys-tRNA(Lys) + 7 Met-tRNA(Met) + 26 Phe-tRNA(Phe) + 24 Pro-tRNA(Pro) + 33 Ser-tRNA(Ser) + 28 Thr-tRNA(Thr) + 6 Trp-tRNA(Trp) + 15 Tyr-tRNA(Tyr) + 33 Val-tRNA(Val) -> 2062 H+ + 2062 phosphate + 1031 ADP + 1031 GDP + 31 tRNA(Ala) + 18 tRNA(Arg) + 28 tRNA(Asn) + 31 tRNA(Asp) + 5 tRNA(Cys) + 14 tRNA(Gln) + 39 tRNA(Glu) + 44 tRNA(Gly) + 14 tRNA(His) + 31 tRNA(Ile) + 50 tRNA(Leu) + 38 tRNA(Lys) + 7 tRNA(Met) + 26 tRNA(Phe) + 24 tRNA(Pro) + 33 tRNA(Ser) + 28 tRNA(Thr) + 6 tRNA(Trp) + 15 tRNA(Tyr) + 33 tRNA(Val) + YKL103C_peptide in the cytoplasm. r_YKL103C_peptide_translation, no gene assigned.
- 2874 H2O + 1437 ATP + 1437 GTP + 45 Ala-tRNA(Ala) + 36 Arg-tRNA(Arg) + 30 Asn-tRNA(Asn) + 40 Asp-tRNA(Asp) + 16 Cys-tRNA(Cys) + 27 Gln-tRNA(Gln) + 53 Glu-tRNA(Glu) + 48 Gly-tRNA(Gly) + 21 His-tRNA(His) + 53 Ile-tRNA(Ile) + 76 Leu-tRNA(Leu) + 45 Lys-tRNA(Lys) + 12 Met-tRNA(Met) + 27 Phe-tRNA(Phe) + 27 Pro-tRNA(Pro) + 51 Ser-tRNA(Ser) + 34 Thr-tRNA(Thr) + 4 Trp-tRNA(Trp) + 21 Tyr-tRNA(Tyr) + 52 Val-tRNA(Val) -> 2874 H+ + 2874 phosphate + 1437 ADP + 1437 GDP + 45 tRNA(Ala) + 36 tRNA(Arg) + 30 tRNA(Asn) + 40 tRNA(Asp) + 16 tRNA(Cys) + 27 tRNA(Gln) + 53 tRNA(Glu) + 48 tRNA(Gly) + 21 tRNA(His) + 53 tRNA(Ile) + 76 tRNA(Leu) + 45 tRNA(Lys) + 12 tRNA(Met) + 27 tRNA(Phe) + 27 tRNA(Pro) + 51 tRNA(Ser) + 34 tRNA(Thr) + 4 tRNA(Trp) + 21 tRNA(Tyr) + 52 tRNA(Val) + YKL104C_peptide in the cytoplasm. r_YKL104C_peptide_translation, no gene assigned.
- 1810 H2O + 905 ATP + 905 GTP + 20 Ala-tRNA(Ala) + 18 Arg-tRNA(Arg) + 34 Asn-tRNA(Asn) + 23 Asp-tRNA(Asp) + 8 Cys-tRNA(Cys) + 24 Gln-tRNA(Gln) + 18 Glu-tRNA(Glu) + 27 Gly-tRNA(Gly) + 9 His-tRNA(His) + 24 Ile-tRNA(Ile) + 47 Leu-tRNA(Leu) + 34 Lys-tRNA(Lys) + 11 Met-tRNA(Met) + 24 Phe-tRNA(Phe) + 22 Pro-tRNA(Pro) + 32 Ser-tRNA(Ser) + 17 Thr-tRNA(Thr) + 9 Trp-tRNA(Trp) + 22 Tyr-tRNA(Tyr) + 29 Val-tRNA(Val) -> 1810 H+ + 1810 phosphate + 905 ADP + 905 GDP + 20 tRNA(Ala) + 18 tRNA(Arg) + 34 tRNA(Asn) + 23 tRNA(Asp) + 8 tRNA(Cys) + 24 tRNA(Gln) + 18 tRNA(Glu) + 27 tRNA(Gly) + 9 tRNA(His) + 24 tRNA(Ile) + 47 tRNA(Leu) + 34 tRNA(Lys) + 11 tRNA(Met) + 24 tRNA(Phe) + 22 tRNA(Pro) + 32 tRNA(Ser) + 17 tRNA(Thr) + 9 tRNA(Trp) + 22 tRNA(Tyr) + 29 tRNA(Val) + YKL106W_peptide in the cytoplasm. r_YKL106W_peptide_translation, no gene assigned.
- 1302 H2O + 651 ATP + 651 GTP + 26 Ala-tRNA(Ala) + 10 Arg-tRNA(Arg) + 15 Asn-tRNA(Asn) + 9 Asp-tRNA(Asp) + 3 Cys-tRNA(Cys) + 17 Gln-tRNA(Gln) + 12 Glu-tRNA(Glu) + 32 Gly-tRNA(Gly) + 5 His-tRNA(His) + 30 Ile-tRNA(Ile) + 28 Leu-tRNA(Leu) + 24 Lys-tRNA(Lys) + 10 Met-tRNA(Met) + 14 Phe-tRNA(Phe) + 11 Pro-tRNA(Pro) + 22 Ser-tRNA(Ser) + 18 Thr-tRNA(Thr) + 2 Trp-tRNA(Trp) + 11 Tyr-tRNA(Tyr) + 26 Val-tRNA(Val) -> 1302 H+ + 1302 phosphate + 651 ADP + 651 GDP + 26 tRNA(Ala) + 10 tRNA(Arg) + 15 tRNA(Asn) + 9 tRNA(Asp) + 3 tRNA(Cys) + 17 tRNA(Gln) + 12 tRNA(Glu) + 32 tRNA(Gly) + 5 tRNA(His) + 30 tRNA(Ile) + 28 tRNA(Leu) + 24 tRNA(Lys) + 10 tRNA(Met) + 14 tRNA(Phe) + 11 tRNA(Pro) + 22 tRNA(Ser) + 18 tRNA(Thr) + 2 tRNA(Trp) + 11 tRNA(Tyr) + 26 tRNA(Val) + YKL120W_peptide in the cytoplasm. r_YKL120W_peptide_translation, no gene assigned.
- 2286 H2O + 1143 ATP + 1143 GTP + 41 Ala-tRNA(Ala) + 23 Arg-tRNA(Arg) + 27 Asn-tRNA(Asn) + 34 Asp-tRNA(Asp) + 7 Cys-tRNA(Cys) + 13 Gln-tRNA(Gln) + 34 Glu-tRNA(Glu) + 54 Gly-tRNA(Gly) + 10 His-tRNA(His) + 42 Ile-tRNA(Ile) + 46 Leu-tRNA(Leu) + 44 Lys-tRNA(Lys) + 6 Met-tRNA(Met) + 32 Phe-tRNA(Phe) + 30 Pro-tRNA(Pro) + 34 Ser-tRNA(Ser) + 31 Thr-tRNA(Thr) + 7 Trp-tRNA(Trp) + 24 Tyr-tRNA(Tyr) + 32 Val-tRNA(Val) -> 2286 H+ + 2286 phosphate + 1143 ADP + 1143 GDP + 41 tRNA(Ala) + 23 tRNA(Arg) + 27 tRNA(Asn) + 34 tRNA(Asp) + 7 tRNA(Cys) + 13 tRNA(Gln) + 34 tRNA(Glu) + 54 tRNA(Gly) + 10 tRNA(His) + 42 tRNA(Ile) + 46 tRNA(Leu) + 44 tRNA(Lys) + 6 tRNA(Met) + 32 tRNA(Phe) + 30 tRNA(Pro) + 34 tRNA(Ser) + 31 tRNA(Thr) + 7 tRNA(Trp) + 24 tRNA(Tyr) + 32 tRNA(Val) + YKL127W_peptide in the cytoplasm. r_YKL127W_peptide_translation, no gene assigned.
- 1726 H2O + 863 ATP + 863 GTP + 21 Ala-tRNA(Ala) + 22 Arg-tRNA(Arg) + 24 Asn-tRNA(Asn) + 22 Asp-tRNA(Asp) + 14 Cys-tRNA(Cys) + 18 Gln-tRNA(Gln) + 24 Glu-tRNA(Glu) + 22 Gly-tRNA(Gly) + 9 His-tRNA(His) + 36 Ile-tRNA(Ile) + 54 Leu-tRNA(Leu) + 23 Lys-tRNA(Lys) + 4 Met-tRNA(Met) + 12 Phe-tRNA(Phe) + 17 Pro-tRNA(Pro) + 35 Ser-tRNA(Ser) + 29 Thr-tRNA(Thr) + 5 Trp-tRNA(Trp) + 12 Tyr-tRNA(Tyr) + 28 Val-tRNA(Val) -> 1726 H+ + 1726 phosphate + 863 ADP + 863 GDP + 21 tRNA(Ala) + 22 tRNA(Arg) + 24 tRNA(Asn) + 22 tRNA(Asp) + 14 tRNA(Cys) + 18 tRNA(Gln) + 24 tRNA(Glu) + 22 tRNA(Gly) + 9 tRNA(His) + 36 tRNA(Ile) + 54 tRNA(Leu) + 23 tRNA(Lys) + 4 tRNA(Met) + 12 tRNA(Phe) + 17 tRNA(Pro) + 35 tRNA(Ser) + 29 tRNA(Thr) + 5 tRNA(Trp) + 12 tRNA(Tyr) + 28 tRNA(Val) + YKL132C_peptide in the cytoplasm. r_YKL132C_peptide_translation, no gene assigned.
- 2198 H2O + 1099 ATP + 1099 GTP + 28 Ala-tRNA(Ala) + 24 Arg-tRNA(Arg) + 37 Asn-tRNA(Asn) + 37 Asp-tRNA(Asp) + 6 Cys-tRNA(Cys) + 16 Gln-tRNA(Gln) + 26 Glu-tRNA(Glu) + 15 Gly-tRNA(Gly) + 19 His-tRNA(His) + 48 Ile-tRNA(Ile) + 55 Leu-tRNA(Leu) + 33 Lys-tRNA(Lys) + 12 Met-tRNA(Met) + 34 Phe-tRNA(Phe) + 25 Pro-tRNA(Pro) + 49 Ser-tRNA(Ser) + 29 Thr-tRNA(Thr) + 9 Trp-tRNA(Trp) + 15 Tyr-tRNA(Tyr) + 32 Val-tRNA(Val) -> 2198 H+ + 2198 phosphate + 1099 ADP + 1099 GDP + 28 tRNA(Ala) + 24 tRNA(Arg) + 37 tRNA(Asn) + 37 tRNA(Asp) + 6 tRNA(Cys) + 16 tRNA(Gln) + 26 tRNA(Glu) + 15 tRNA(Gly) + 19 tRNA(His) + 48 tRNA(Ile) + 55 tRNA(Leu) + 33 tRNA(Lys) + 12 tRNA(Met) + 34 tRNA(Phe) + 25 tRNA(Pro) + 49 tRNA(Ser) + 29 tRNA(Thr) + 9 tRNA(Trp) + 15 tRNA(Tyr) + 32 tRNA(Val) + YKL140W_peptide in the cytoplasm. r_YKL140W_peptide_translation, no gene assigned.
- 798 H2O + 399 ATP + 399 GTP + 18 Ala-tRNA(Ala) + 9 Arg-tRNA(Arg) + 7 Asn-tRNA(Asn) + Asp-tRNA(Asp) + 5 Gln-tRNA(Gln) + 6 Glu-tRNA(Glu) + 14 Gly-tRNA(Gly) + 5 His-tRNA(His) + 12 Ile-tRNA(Ile) + 33 Leu-tRNA(Leu) + 13 Lys-tRNA(Lys) + 6 Met-tRNA(Met) + 10 Phe-tRNA(Phe) + 5 Pro-tRNA(Pro) + 19 Ser-tRNA(Ser) + 16 Thr-tRNA(Thr) + 4 Trp-tRNA(Trp) + 9 Tyr-tRNA(Tyr) + 7 Val-tRNA(Val) -> 798 H+ + 798 phosphate + 399 ADP + 399 GDP + 18 tRNA(Ala) + 9 tRNA(Arg) + 7 tRNA(Asn) + tRNA(Asp) + 5 tRNA(Gln) + 6 tRNA(Glu) + 14 tRNA(Gly) + 5 tRNA(His) + 12 tRNA(Ile) + 33 tRNA(Leu) + 13 tRNA(Lys) + 6 tRNA(Met) + 10 tRNA(Phe) + 5 tRNA(Pro) + 19 tRNA(Ser) + 16 tRNA(Thr) + 4 tRNA(Trp) + 9 tRNA(Tyr) + 7 tRNA(Val) + YKL141W_peptide in the cytoplasm. r_YKL141W_peptide_translation, no gene assigned.
- 2774 H2O + 1387 ATP + 1387 GTP + 54 Ala-tRNA(Ala) + 25 Arg-tRNA(Arg) + 41 Asn-tRNA(Asn) + 19 Asp-tRNA(Asp) + 9 Cys-tRNA(Cys) + 18 Gln-tRNA(Gln) + 30 Glu-tRNA(Glu) + 50 Gly-tRNA(Gly) + 18 His-tRNA(His) + 46 Ile-tRNA(Ile) + 76 Leu-tRNA(Leu) + 31 Lys-tRNA(Lys) + 12 Met-tRNA(Met) + 37 Phe-tRNA(Phe) + 36 Pro-tRNA(Pro) + 78 Ser-tRNA(Ser) + 39 Thr-tRNA(Thr) + 8 Trp-tRNA(Trp) + 23 Tyr-tRNA(Tyr) + 43 Val-tRNA(Val) -> 2774 H+ + 2774 phosphate + 1387 ADP + 1387 GDP + 54 tRNA(Ala) + 25 tRNA(Arg) + 41 tRNA(Asn) + 19 tRNA(Asp) + 9 tRNA(Cys) + 18 tRNA(Gln) + 30 tRNA(Glu) + 50 tRNA(Gly) + 18 tRNA(His) + 46 tRNA(Ile) + 76 tRNA(Leu) + 31 tRNA(Lys) + 12 tRNA(Met) + 37 tRNA(Phe) + 36 tRNA(Pro) + 78 tRNA(Ser) + 39 tRNA(Thr) + 8 tRNA(Trp) + 23 tRNA(Tyr) + 43 tRNA(Val) + YKL146W_peptide in the cytoplasm. r_YKL146W_peptide_translation, no gene assigned.
- 2566 H2O + 1283 ATP + 1283 GTP + 61 Ala-tRNA(Ala) + 39 Arg-tRNA(Arg) + 23 Asn-tRNA(Asn) + 36 Asp-tRNA(Asp) + 11 Cys-tRNA(Cys) + 19 Gln-tRNA(Gln) + 38 Glu-tRNA(Glu) + 58 Gly-tRNA(Gly) + 26 His-tRNA(His) + 31 Ile-tRNA(Ile) + 51 Leu-tRNA(Leu) + 34 Lys-tRNA(Lys) + 16 Met-tRNA(Met) + 19 Phe-tRNA(Phe) + 23 Pro-tRNA(Pro) + 40 Ser-tRNA(Ser) + 48 Thr-tRNA(Thr) + 7 Trp-tRNA(Trp) + 21 Tyr-tRNA(Tyr) + 40 Val-tRNA(Val) -> 2566 H+ + 2566 phosphate + 1283 ADP + 1283 GDP + 61 tRNA(Ala) + 39 tRNA(Arg) + 23 tRNA(Asn) + 36 tRNA(Asp) + 11 tRNA(Cys) + 19 tRNA(Gln) + 38 tRNA(Glu) + 58 tRNA(Gly) + 26 tRNA(His) + 31 tRNA(Ile) + 51 tRNA(Leu) + 34 tRNA(Lys) + 16 tRNA(Met) + 19 tRNA(Phe) + 23 tRNA(Pro) + 40 tRNA(Ser) + 48 tRNA(Thr) + 7 tRNA(Trp) + 21 tRNA(Tyr) + 40 tRNA(Val) + YKL148C_peptide in the cytoplasm. r_YKL148C_peptide_translation, no gene assigned.
- 1214 H2O + 607 ATP + 607 GTP + 15 Ala-tRNA(Ala) + 7 Arg-tRNA(Arg) + 16 Asn-tRNA(Asn) + 20 Asp-tRNA(Asp) + Cys-tRNA(Cys) + 12 Gln-tRNA(Gln) + 15 Glu-tRNA(Glu) + 20 Gly-tRNA(Gly) + 10 His-tRNA(His) + 15 Ile-tRNA(Ile) + 26 Leu-tRNA(Leu) + 31 Lys-tRNA(Lys) + 6 Met-tRNA(Met) + 23 Phe-tRNA(Phe) + 19 Pro-tRNA(Pro) + 22 Ser-tRNA(Ser) + 15 Thr-tRNA(Thr) + 3 Trp-tRNA(Trp) + 9 Tyr-tRNA(Tyr) + 18 Val-tRNA(Val) -> 1214 H+ + 1214 phosphate + 607 ADP + 607 GDP + 15 tRNA(Ala) + 7 tRNA(Arg) + 16 tRNA(Asn) + 20 tRNA(Asp) + tRNA(Cys) + 12 tRNA(Gln) + 15 tRNA(Glu) + 20 tRNA(Gly) + 10 tRNA(His) + 15 tRNA(Ile) + 26 tRNA(Leu) + 31 tRNA(Lys) + 6 tRNA(Met) + 23 tRNA(Phe) + 19 tRNA(Pro) + 22 tRNA(Ser) + 15 tRNA(Thr) + 3 tRNA(Trp) + 9 tRNA(Tyr) + 18 tRNA(Val) + YKL150W_peptide in the cytoplasm. r_YKL150W_peptide_translation, no gene assigned.
- 994 H2O + 497 ATP + 497 GTP + 24 Ala-tRNA(Ala) + 12 Arg-tRNA(Arg) + 11 Asn-tRNA(Asn) + 16 Asp-tRNA(Asp) + 8 Gln-tRNA(Gln) + 17 Glu-tRNA(Glu) + 15 Gly-tRNA(Gly) + 4 His-tRNA(His) + 11 Ile-tRNA(Ile) + 28 Leu-tRNA(Leu) + 24 Lys-tRNA(Lys) + 3 Met-tRNA(Met) + 6 Phe-tRNA(Phe) + 16 Pro-tRNA(Pro) + 15 Ser-tRNA(Ser) + 8 Thr-tRNA(Thr) + 5 Trp-tRNA(Trp) + 9 Tyr-tRNA(Tyr) + 16 Val-tRNA(Val) -> 994 H+ + 994 phosphate + 497 ADP + 497 GDP + 24 tRNA(Ala) + 12 tRNA(Arg) + 11 tRNA(Asn) + 16 tRNA(Asp) + 8 tRNA(Gln) + 17 tRNA(Glu) + 15 tRNA(Gly) + 4 tRNA(His) + 11 tRNA(Ile) + 28 tRNA(Leu) + 24 tRNA(Lys) + 3 tRNA(Met) + 6 tRNA(Phe) + 16 tRNA(Pro) + 15 tRNA(Ser) + 8 tRNA(Thr) + 5 tRNA(Trp) + 9 tRNA(Tyr) + 16 tRNA(Val) + YKL152C_peptide in the cytoplasm. r_YKL152C_peptide_translation, no gene assigned.
- 3682 H2O + 1841 ATP + 1841 GTP + 43 Ala-tRNA(Ala) + 30 Arg-tRNA(Arg) + 43 Asn-tRNA(Asn) + 43 Asp-tRNA(Asp) + 5 Cys-tRNA(Cys) + 26 Gln-tRNA(Gln) + 39 Glu-tRNA(Glu) + 46 Gly-tRNA(Gly) + 26 His-tRNA(His) + 88 Ile-tRNA(Ile) + 108 Leu-tRNA(Leu) + 42 Lys-tRNA(Lys) + 20 Met-tRNA(Met) + 77 Phe-tRNA(Phe) + 34 Pro-tRNA(Pro) + 78 Ser-tRNA(Ser) + 56 Thr-tRNA(Thr) + 17 Trp-tRNA(Trp) + 45 Tyr-tRNA(Tyr) + 54 Val-tRNA(Val) -> 3682 H+ + 3682 phosphate + 1841 ADP + 1841 GDP + 43 tRNA(Ala) + 30 tRNA(Arg) + 43 tRNA(Asn) + 43 tRNA(Asp) + 5 tRNA(Cys) + 26 tRNA(Gln) + 39 tRNA(Glu) + 46 tRNA(Gly) + 26 tRNA(His) + 88 tRNA(Ile) + 108 tRNA(Leu) + 42 tRNA(Lys) + 20 tRNA(Met) + 77 tRNA(Phe) + 34 tRNA(Pro) + 78 tRNA(Ser) + 56 tRNA(Thr) + 17 tRNA(Trp) + 45 tRNA(Tyr) + 54 tRNA(Val) + YKL165C_peptide in the cytoplasm. r_YKL165C_peptide_translation, no gene assigned.
- 2478 H2O + 1239 ATP + 1239 GTP + 33 Ala-tRNA(Ala) + 15 Arg-tRNA(Arg) + 32 Asn-tRNA(Asn) + 27 Asp-tRNA(Asp) + 8 Cys-tRNA(Cys) + 10 Gln-tRNA(Gln) + 32 Glu-tRNA(Glu) + 34 Gly-tRNA(Gly) + 13 His-tRNA(His) + 55 Ile-tRNA(Ile) + 78 Leu-tRNA(Leu) + 26 Lys-tRNA(Lys) + 18 Met-tRNA(Met) + 44 Phe-tRNA(Phe) + 24 Pro-tRNA(Pro) + 54 Ser-tRNA(Ser) + 34 Thr-tRNA(Thr) + 9 Trp-tRNA(Trp) + 21 Tyr-tRNA(Tyr) + 52 Val-tRNA(Val) -> 2478 H+ + 2478 phosphate + 1239 ADP + 1239 GDP + 33 tRNA(Ala) + 15 tRNA(Arg) + 32 tRNA(Asn) + 27 tRNA(Asp) + 8 tRNA(Cys) + 10 tRNA(Gln) + 32 tRNA(Glu) + 34 tRNA(Gly) + 13 tRNA(His) + 55 tRNA(Ile) + 78 tRNA(Leu) + 26 tRNA(Lys) + 18 tRNA(Met) + 44 tRNA(Phe) + 24 tRNA(Pro) + 54 tRNA(Ser) + 34 tRNA(Thr) + 9 tRNA(Trp) + 21 tRNA(Tyr) + 52 tRNA(Val) + YKL174C_peptide in the cytoplasm. r_YKL174C_peptide_translation, no gene assigned.
- 1714 H2O + 857 ATP + 857 GTP + 30 Ala-tRNA(Ala) + 26 Arg-tRNA(Arg) + 18 Asn-tRNA(Asn) + 35 Asp-tRNA(Asp) + 8 Cys-tRNA(Cys) + 15 Gln-tRNA(Gln) + 27 Glu-tRNA(Glu) + 32 Gly-tRNA(Gly) + 12 His-tRNA(His) + 37 Ile-tRNA(Ile) + 35 Leu-tRNA(Leu) + 23 Lys-tRNA(Lys) + 12 Met-tRNA(Met) + 10 Phe-tRNA(Phe) + 15 Pro-tRNA(Pro) + 33 Ser-tRNA(Ser) + 17 Thr-tRNA(Thr) + Trp-tRNA(Trp) + 10 Tyr-tRNA(Tyr) + 32 Val-tRNA(Val) -> 1714 H+ + 1714 phosphate + 857 ADP + 857 GDP + 30 tRNA(Ala) + 26 tRNA(Arg) + 18 tRNA(Asn) + 35 tRNA(Asp) + 8 tRNA(Cys) + 15 tRNA(Gln) + 27 tRNA(Glu) + 32 tRNA(Gly) + 12 tRNA(His) + 37 tRNA(Ile) + 35 tRNA(Leu) + 23 tRNA(Lys) + 12 tRNA(Met) + 10 tRNA(Phe) + 15 tRNA(Pro) + 33 tRNA(Ser) + 17 tRNA(Thr) + tRNA(Trp) + 10 tRNA(Tyr) + 32 tRNA(Val) + YKL181W_peptide in the cytoplasm. r_YKL181W_peptide_translation, no gene assigned.
- 8210 H2O + 4105 ATP + 4105 GTP + 128 Ala-tRNA(Ala) + 73 Arg-tRNA(Arg) + 98 Asn-tRNA(Asn) + 114 Asp-tRNA(Asp) + 15 Cys-tRNA(Cys) + 72 Gln-tRNA(Gln) + 136 Glu-tRNA(Glu) + 134 Gly-tRNA(Gly) + 39 His-tRNA(His) + 136 Ile-tRNA(Ile) + 179 Leu-tRNA(Leu) + 139 Lys-tRNA(Lys) + 43 Met-tRNA(Met) + 112 Phe-tRNA(Phe) + 109 Pro-tRNA(Pro) + 147 Ser-tRNA(Ser) + 131 Thr-tRNA(Thr) + 23 Trp-tRNA(Trp) + 62 Tyr-tRNA(Tyr) + 162 Val-tRNA(Val) -> 8210 H+ + 8210 phosphate + 4105 ADP + 4105 GDP + 128 tRNA(Ala) + 73 tRNA(Arg) + 98 tRNA(Asn) + 114 tRNA(Asp) + 15 tRNA(Cys) + 72 tRNA(Gln) + 136 tRNA(Glu) + 134 tRNA(Gly) + 39 tRNA(His) + 136 tRNA(Ile) + 179 tRNA(Leu) + 139 tRNA(Lys) + 43 tRNA(Met) + 112 tRNA(Phe) + 109 tRNA(Pro) + 147 tRNA(Ser) + 131 tRNA(Thr) + 23 tRNA(Trp) + 62 tRNA(Tyr) + 162 tRNA(Val) + YKL182W_peptide in the cytoplasm. r_YKL182W_peptide_translation, no gene assigned.
- 1870 H2O + 935 ATP + 935 GTP + 35 Ala-tRNA(Ala) + 16 Arg-tRNA(Arg) + 26 Asn-tRNA(Asn) + 30 Asp-tRNA(Asp) + 11 Cys-tRNA(Cys) + 12 Gln-tRNA(Gln) + 32 Glu-tRNA(Glu) + 25 Gly-tRNA(Gly) + 12 His-tRNA(His) + 24 Ile-tRNA(Ile) + 46 Leu-tRNA(Leu) + 31 Lys-tRNA(Lys) + 8 Met-tRNA(Met) + 26 Phe-tRNA(Phe) + 18 Pro-tRNA(Pro) + 33 Ser-tRNA(Ser) + 27 Thr-tRNA(Thr) + 3 Trp-tRNA(Trp) + 20 Tyr-tRNA(Tyr) + 32 Val-tRNA(Val) -> 1870 H+ + 1870 phosphate + 935 ADP + 935 GDP + 35 tRNA(Ala) + 16 tRNA(Arg) + 26 tRNA(Asn) + 30 tRNA(Asp) + 11 tRNA(Cys) + 12 tRNA(Gln) + 32 tRNA(Glu) + 25 tRNA(Gly) + 12 tRNA(His) + 24 tRNA(Ile) + 46 tRNA(Leu) + 31 tRNA(Lys) + 8 tRNA(Met) + 26 tRNA(Phe) + 18 tRNA(Pro) + 33 tRNA(Ser) + 27 tRNA(Thr) + 3 tRNA(Trp) + 20 tRNA(Tyr) + 32 tRNA(Val) + YKL184W_peptide in the cytoplasm. r_YKL184W_peptide_translation, no gene assigned.
- 3418 H2O + 1709 ATP + 1709 GTP + 45 Ala-tRNA(Ala) + 48 Arg-tRNA(Arg) + 57 Asn-tRNA(Asn) + 44 Asp-tRNA(Asp) + 11 Cys-tRNA(Cys) + 31 Gln-tRNA(Gln) + 56 Glu-tRNA(Glu) + 35 Gly-tRNA(Gly) + 16 His-tRNA(His) + 59 Ile-tRNA(Ile) + 114 Leu-tRNA(Leu) + 67 Lys-tRNA(Lys) + 15 Met-tRNA(Met) + 36 Phe-tRNA(Phe) + 27 Pro-tRNA(Pro) + 81 Ser-tRNA(Ser) + 47 Thr-tRNA(Thr) + 7 Trp-tRNA(Trp) + 24 Tyr-tRNA(Tyr) + 34 Val-tRNA(Val) -> 3418 H+ + 3418 phosphate + 1709 ADP + 1709 GDP + 45 tRNA(Ala) + 48 tRNA(Arg) + 57 tRNA(Asn) + 44 tRNA(Asp) + 11 tRNA(Cys) + 31 tRNA(Gln) + 56 tRNA(Glu) + 35 tRNA(Gly) + 16 tRNA(His) + 59 tRNA(Ile) + 114 tRNA(Leu) + 67 tRNA(Lys) + 15 tRNA(Met) + 36 tRNA(Phe) + 27 tRNA(Pro) + 81 tRNA(Ser) + 47 tRNA(Thr) + 7 tRNA(Trp) + 24 tRNA(Tyr) + 34 tRNA(Val) + YKL188C_peptide in the cytoplasm. r_YKL188C_peptide_translation, no gene assigned.
- 506 H2O + 253 ATP + 253 GTP + 10 Ala-tRNA(Ala) + 8 Arg-tRNA(Arg) + 7 Asn-tRNA(Asn) + 12 Asp-tRNA(Asp) + Cys-tRNA(Cys) + 5 Gln-tRNA(Gln) + 7 Glu-tRNA(Glu) + 3 Gly-tRNA(Gly) + His-tRNA(His) + 11 Ile-tRNA(Ile) + 8 Leu-tRNA(Leu) + 6 Lys-tRNA(Lys) + 4 Met-tRNA(Met) + 5 Phe-tRNA(Phe) + 4 Pro-tRNA(Pro) + 15 Ser-tRNA(Ser) + 5 Thr-tRNA(Thr) + 3 Tyr-tRNA(Tyr) + 11 Val-tRNA(Val) -> 506 H+ + 506 phosphate + 253 ADP + 253 GDP + 10 tRNA(Ala) + 8 tRNA(Arg) + 7 tRNA(Asn) + 12 tRNA(Asp) + tRNA(Cys) + 5 tRNA(Gln) + 7 tRNA(Glu) + 3 tRNA(Gly) + tRNA(His) + 11 tRNA(Ile) + 8 tRNA(Leu) + 6 tRNA(Lys) + 4 tRNA(Met) + 5 tRNA(Phe) + 4 tRNA(Pro) + 15 tRNA(Ser) + 5 tRNA(Thr) + 3 tRNA(Tyr) + 11 tRNA(Val) + YKL192C_peptide in the cytoplasm. r_YKL192C_peptide_translation, no gene assigned.